2702.327 (emmamglass/bacterialvaginosis_interactions): Metabolism of xenobiotics by cytochrome P450
Organism: Gardnerella vaginalis
20 reactions and 2 genes.
The model file names no subsystems; reactions are grouped by the subsystem or pathway that their identifiers have in BiGG, VMH, KEGG or MetaCyc, so a group may be only a fragment of its pathway.
The model names genes by KEGG entries, such as gvg:HMPREF0421_20841. These are probably homologs, not this organism's own genes.

- Chloral hydrate + NADH + H+ <-> Trichloroethanol + H2O + NAD in the cytosol. Trichloroethanol:NAD+ oxidoreductase (EC 1.1.1.1), encoded by gvg:HMPREF0421_20841.
- 2,3-Epoxyaflatoxin B1 + GSH <-> Aflatoxin B1exo-8,9-epoxide-GSH in the cytosol. glutathione-S-transferase (EC 2.5.1.18), encoded by abs:AZOBR_p1130155.
- 2,2-Dichlorooxirane + GSH <-> 2-(S-Glutathionyl)acetyl chloride + Cl- + H+ in the cytosol. 1,1-Dichloroethylene-Epoxide:Glutathione S-(Chloroepoxyethyl)Transferase [2-(S-Glutathionyl)Acetyl-Chloride-Forming] (EC 2.5.1.18), encoded by abs:AZOBR_p1130155.
- TCE + GSH <-> DCVG + H+ + Cl- in the cytosol. Trichloroethene:Glutathione S-(1,2-Dichlorovinyl)Transferase (EC 2.5.1.18), encoded by abs:AZOBR_p1130155.
- GSH + 2-(S-Glutathionyl)acetyl chloride <-> 2-(S-Glutathionyl)acetyl glutathione + H+ + Cl- in the cytosol. 2-(S-Glutathionyl)Acetyl-Chloride:Glutathione 2-(S-Glutathionyl)Acetyltransferase (EC 2.5.1.18), encoded by abs:AZOBR_p1130155.
- Chloroacetyl chloride + GSH <-> S-(2-Chloroacetyl)glutathione + H+ + Cl- in the cytosol. Chloroacetyl-Chloride:Glutathione S-Chloroacetyltransferase (EC 2.5.1.18), encoded by abs:AZOBR_p1130155.
- 1-Nitronaphthalene-5,6-oxide + GSH <-> 1-Nitro-5-hydroxy-6-glutathionyl-5,6-dihydronaphthalene in the cytosol. 1-Nitro-5-Hydroxy-6-Glutathionyl-5,6-Dihydronaphthalene Glutathione-Lyase (Epoxide-Forming) (EC 2.5.1.18), encoded by abs:AZOBR_p1130155.
- 1-Nitronaphthalene-7,8-oxide + GSH <-> 1-Nitro-7-hydroxy-8-glutathionyl-7,8-dihydronaphthalene in the cytosol. 1-Nitro-7-Hydroxy-8-Glutathionyl-7,8-Dihydronaphthalene Glutathione-Lyase (Epoxide-Forming) (EC 2.5.1.18), encoded by abs:AZOBR_p1130155.
- Bromobenzene-2,3-oxide + GSH <-> 2,3-Dihydro-2-S-glutathionyl-3-hydroxy bromobenzene in the cytosol. 2,3-Dihydro-2-S-Glutathionyl-3-Hydroxy Bromobenzene Glutathione-Lyase (Epoxide-Forming) (EC 2.5.1.18), encoded by abs:AZOBR_p1130155.
- Benzo[a]pyrene-cis-7,8-dihydrodiol + GSH <-> 7,8-Dihydro-7-hydroxy-8-S-glutathionyl-benzo[a]pyrene + H2O in the cytosol. 7,8-dihydro-7-hydroxy-8-S-glutathionyl-benzo[a]pyrene hydrolase (EC 2.5.1.18), encoded by abs:AZOBR_p1130155.
- (1S,2R)-Naphthalene epoxide + GSH <-> (1S)-Hydroxy-(2S)-glutathionyl-1,2-dihydronaphthalene in the cytosol. (1S)-Hydroxy-(2S)-Glutathionyl-1,2-Dihydronaphthalene Glutathione-Lyase (Epoxide-Forming) (EC 2.5.1.18), encoded by abs:AZOBR_p1130155.
- 2,2-Dichloroacetaldehyde + GSH <-> S-(2,2-Dichloro-1-hydroxy)ethyl glutathione in the cytosol. S-(2,2-Dichloro-1-Hydroxy)Ethyl-Glutathione 2,2-Dichloroacetaldehyde-Lyase (Glutathione-Forming) (EC 2.5.1.18), encoded by abs:AZOBR_p1130155.
- Benzo[a]pyrene-4,5-oxide + GSH <-> 4,5-Dihydro-4-hydroxy-5-S-glutathionyl-benzo[a]pyrene in the cytosol. 4,5-Dihydro-4-Hydroxy-5-S-Glutathionyl-Benzo[A]Pyrene Glutathione-Lyase (Epoxide-Forming) (EC 2.5.1.18), encoded by abs:AZOBR_p1130155.
- 2-Bromoacetaldehyde + GSH <-> HBr + S-(Formylmethyl)glutathione + H+ in the cytosol. 2-Bromoacetaldehyde:Glutathione S-(Formylmethyl)Transferase (EC 2.5.1.18), encoded by abs:AZOBR_p1130155.
- 1,2-Dibromoethane + GSH <-> Glutathione episulfonium ion + H+ + 2 HBr in the cytosol. 1,2-Dibromoethane:Glutathione Ethylenetransferase (EC 2.5.1.18), encoded by abs:AZOBR_p1130155.
- GSH + (1S,2R)-Naphthalene epoxide <-> (1R)-Glutathionyl-(2R)-hydroxy-1,2-dihydronaphthalene in the cytosol. (1R)-Glutathionyl-(2R)-Hydroxy-1,2-Dihydronaphthalene Glutathione-Lyase (Epoxide-Forming) (EC 2.5.1.18), encoded by abs:AZOBR_p1130155.
- Bromobenzene-3,4-oxide + GSH <-> 3,4-Dihydro-3-hydroxy-4-S-glutathionyl bromobenzene in the cytosol. 3,4-Dihydro-3-Hydroxy-4-S-Glutathionyl Bromobenzene Glutathione-Lyase (Epoxide-Forming) (EC 2.5.1.18), encoded by abs:AZOBR_p1130155.
- GSH + 1-Nitronaphthalene-5,6-oxide <-> 1-Nitro-5-glutathionyl-6-hydroxy-5,6-dihydronaphthalene in the cytosol. 1-Nitro-5-Glutathionyl-6-Hydroxy-5,6-Dihydronaphthalene Glutathione-Lyase (Epoxide-Forming) (EC 2.5.1.18), encoded by abs:AZOBR_p1130155.
- (1R,2S)-Naphthalene epoxide + GSH <-> (1R)-Hydroxy-(2R)-glutathionyl-1,2-dihydronaphthalene in the cytosol. (1R)-Hydroxy-(2R)-Glutathionyl-1,2-Dihydronaphthalene Glutathione-Lyase (Epoxide-Forming) (EC 2.5.1.18), encoded by abs:AZOBR_p1130155.
- GSH + 1-Nitronaphthalene-7,8-oxide <-> 1-Nitro-7-glutathionyl-8-hydroxy-7,8-dihydronaphthalene in the cytosol. 1-Nitro-7-Glutathionyl-8-Hydroxy-7,8-Dihydronaphthalene Glutathione-Lyase (Epoxide-Forming) (EC 2.5.1.18), encoded by abs:AZOBR_p1130155.